AGORA2 Fusobacterium periodonticum 1 1 41FAA: Pentose phosphate pathway
Organism: Fusobacterium periodonticum 1 1 41FAA
9 reactions and 8 genes.

1. 2-dehydro-3-deoxy-D-gluconate-6-phosphate, EC 4.1.2.14
   2-Dehydro-3-deoxy-D-gluconate 6-phosphate ⇌ Glyceraldehyde 3-phosphate + Pyruvate  (cytosol)
   Genes: 469621.3.peg.1474

2. Transaldolase, EC 2.2.1.2
   Glyceraldehyde 3-phosphate + Sedoheptulose 7-phosphate ⇌ D-Erythrose 4-phosphate + D-Fructose 6-phosphate  (cytosol)

3. Sedoheptulose 1,7-bisphosphate D-glyceraldehyde-3-phosphate-lyase, EC 4.1.2.13
   Sedoheptulose 1,7-bisphosphate ⇌ Dihydroxyacetone phosphate + D-Erythrose 4-phosphate  (cytosol)
   Genes: 469621.3.peg.1356

4. Transketolase, EC 2.2.1.1
   D-Erythrose 4-phosphate + D-xylulose 5-phosphate(2-) ⇌ D-Fructose 6-phosphate + Glyceraldehyde 3-phosphate  (cytosol)
   Genes: 469621.3.peg.709 and 469621.3.peg.710

5. Transketolase, EC 2.2.1.1
   alpha-D-Ribose 5-phosphate + D-xylulose 5-phosphate(2-) ⇌ Glyceraldehyde 3-phosphate + Sedoheptulose 7-phosphate  (cytosol)
   Genes: 469621.3.peg.709 and 469621.3.peg.710

6. ATPSedoheptulose 7-phosphate 1-phosphotransferase, EC 2.7.1.11
   ATP + Sedoheptulose 7-phosphate → ADP + H+ + Sedoheptulose 1,7-bisphosphate  (cytosol)
   Genes: 469621.3.peg.1304

7. Phosphoribosylpyrophosphate Synthetase, EC 2.7.6.1
   ATP + alpha-D-Ribose 5-phosphate ⇌ AMP + H+ + 5-Phospho-alpha-D-ribose 1-diphosphate  (cytosol)
   Genes: 469621.3.peg.1517

8. Ribose-5-Phosphate Isomerase, EC 5.3.1.6
   alpha-D-Ribose 5-phosphate ⇌ D-ribulose 5-phosphate(2-)  (cytosol)
   Genes: 469621.3.peg.1866

9. Ribulose 5-Phosphate 3-Epimerase, EC 5.1.3.1
   D-ribulose 5-phosphate(2-) ⇌ D-xylulose 5-phosphate(2-)  (cytosol)
   Genes: 469621.3.peg.1675